One subsystem of noduleModel (diCenzo-Lab/011_2023_Soybean_FBA), a genome-scale metabolic model of an organism or community that the file does not name: 23 reactions and 56 genes.
The model file names no subsystems; reactions are grouped by the subsystem or pathway that their identifiers have in BiGG, VMH, KEGG or MetaCyc, so a group may be only a fragment of its pathway.

1. Bacteroid_ATPS4r
   4 Bacteroid_MNXM1 [extracellular space] + Bacteroid_adp [cytosol] + Bacteroid_pi [cytosol] => Bacteroid_atp [cytosol] + Bacteroid_h2o [cytosol] + 3 Bacteroid_h [cytosol]
   Genes: (Bacteroid_bll1185 or Bacteroid_bll1186) and Bacteroid_bsl1187 and Bacteroid_bll1188 and Bacteroid_bll0439 and Bacteroid_bll0440 and Bacteroid_bll0441 and Bacteroid_bll0442 and Bacteroid_bll0443

2. Bacteroid_COBOU
   4 Bacteroid_h [cytosol] + 0.5 Bacteroid_o2 [cytosol] + Bacteroid_q8h2 [cytosol] <=> 4 Bacteroid_MNXM1 [extracellular space] + Bacteroid_h2o [cytosol] + Bacteroid_q8 [cytosol]
   Genes: (Bacteroid_bll3782 or Bacteroid_bll3783 or Bacteroid_blr1175) and (Bacteroid_bll3784 or Bacteroid_bll4480 or Bacteroid_blr1171) and (Bacteroid_bll3785 or Bacteroid_bll4481 or Bacteroid_blr1170) and Bacteroid_blr2763 and Bacteroid_blr2764 and Bacteroid_blr2766 and Bacteroid_bsr2765

3. Bacteroid_THD2
   2 Bacteroid_MNXM1 [extracellular space] + Bacteroid_nadh [cytosol] + Bacteroid_nadp [cytosol] => 2 Bacteroid_h [cytosol] + Bacteroid_nad [cytosol] + Bacteroid_nadph [cytosol]

4. Bacteroid_COBDM
   2 Bacteroid_h [cytosol] + Bacteroid_mql8 [cytosol] + 0.5 Bacteroid_o2 [cytosol] => 2 Bacteroid_MNXM1 [extracellular space] + Bacteroid_h2o [cytosol] + Bacteroid_mqn8 [cytosol]
   Genes: (Bacteroid_blr2485 and Bacteroid_blr2486 and (Bacteroid_bll0282 or Bacteroid_blr3729) and (Bacteroid_bll0283 or Bacteroid_blr3728)

5. Bacteroid_POX
   Bacteroid_h2o + Bacteroid_pyr + Bacteroid_q8 => Bacteroid_ac + Bacteroid_co2 + Bacteroid_q8h2  (cytosol)

6. Bacteroid_COBDU
   2 Bacteroid_h [cytosol] + 0.5 Bacteroid_o2 [cytosol] + Bacteroid_q8h2 [cytosol] => 2 Bacteroid_MNXM1 [extracellular space] + Bacteroid_h2o [cytosol] + Bacteroid_q8 [cytosol]
   Genes: (Bacteroid_blr2485 and Bacteroid_blr2486 and (Bacteroid_bll0282 or Bacteroid_blr3729) and (Bacteroid_bll0283 or Bacteroid_blr3728)

7. Bacteroid_PPA
   Bacteroid_h2o + Bacteroid_ppi => 2 Bacteroid_pi  (cytosol)
   Genes: Bacteroid_bll5026 or (Bacteroid_bll7647 or Bacteroid_blr0548)

8. Bacteroid_PPA2
   Bacteroid_h2o + Bacteroid_pppi <=> Bacteroid_h + Bacteroid_pi + Bacteroid_ppi  (cytosol)

9. Bacteroid_MPH
   Bacteroid_h2 [cytosol] + 2 Bacteroid_h [cytosol] + Bacteroid_mqn8 [cytosol] => 2 Bacteroid_MNXM1 [extracellular space] + Bacteroid_mql8 [cytosol]

10. Bacteroid_NO3RxM
   2 Bacteroid_h [cytosol] + Bacteroid_mql8 [cytosol] + Bacteroid_no3 [cytosol] => 2 Bacteroid_MNXM1 [extracellular space] + Bacteroid_h2o [cytosol] + Bacteroid_mqn8 [cytosol] + Bacteroid_no2 [cytosol]

11. Bacteroid_G3PD6
   Bacteroid_glyc3p + Bacteroid_mqn8 => Bacteroid_dhap + Bacteroid_mql8  (cytosol)

12. Bacteroid_NADH11
   4 Bacteroid_h [cytosol] + Bacteroid_mqn8 [cytosol] + Bacteroid_nadh [cytosol] => 3 Bacteroid_MNXM1 [extracellular space] + Bacteroid_mql8 [cytosol] + Bacteroid_nad [cytosol]
   Genes: Bacteroid_blr6339 and (Bacteroid_bll0717 or Bacteroid_bll1051 or Bacteroid_bll2792 or Bacteroid_blr2205 or Bacteroid_blr3727) and Bacteroid_blr4279 and Bacteroid_bll4904 and Bacteroid_bll4905 and Bacteroid_bll4906 and Bacteroid_bll4907 and Bacteroid_bll4908 and Bacteroid_bll4909 and Bacteroid_bll4910 and Bacteroid_bll4911 and Bacteroid_bll4912 and Bacteroid_bll4914 and Bacteroid_bll4916 and Bacteroid_bll4917 and Bacteroid_bll4918 and Bacteroid_bll4919

13. Bacteroid_NADH17pp
   Bacteroid_h + Bacteroid_mqn8 + Bacteroid_nadh => Bacteroid_mql8 + Bacteroid_nad  (cytosol)
   Genes: Bacteroid_blr6339 and (Bacteroid_bll0717 or Bacteroid_bll1051 or Bacteroid_bll2792 or Bacteroid_blr2205 or Bacteroid_blr3727) and Bacteroid_blr4279 and Bacteroid_bll4904 and Bacteroid_bll4905 and Bacteroid_bll4906 and Bacteroid_bll4907 and Bacteroid_bll4908 and Bacteroid_bll4909 and Bacteroid_bll4910 and Bacteroid_bll4911 and Bacteroid_bll4912 and Bacteroid_bll4914 and Bacteroid_bll4916 and Bacteroid_bll4917 and Bacteroid_bll4918 and Bacteroid_bll4919

14. Bacteroid_NADPHQR3
   Bacteroid_h + Bacteroid_mqn8 + Bacteroid_nadph => Bacteroid_mql8 + Bacteroid_nadp  (cytosol)

15. Bacteroid_NTRIR2x
   5 Bacteroid_h + 3 Bacteroid_nadh + Bacteroid_no2 => 2 Bacteroid_h2o + 3 Bacteroid_nad + Bacteroid_nh3  (cytosol)

16. Bacteroid_NADH16
   Bacteroid_h + Bacteroid_nadh + Bacteroid_q8 => Bacteroid_nad + Bacteroid_q8h2  (cytosol)
   Genes: Bacteroid_blr6339 and (Bacteroid_bll0717 or Bacteroid_bll1051 or Bacteroid_bll2792 or Bacteroid_blr2205 or Bacteroid_blr3727) and Bacteroid_blr4279 and Bacteroid_bll4904 and Bacteroid_bll4905 and Bacteroid_bll4906 and Bacteroid_bll4907 and Bacteroid_bll4908 and Bacteroid_bll4909 and Bacteroid_bll4910 and Bacteroid_bll4911 and Bacteroid_bll4912 and Bacteroid_bll4914 and Bacteroid_bll4916 and Bacteroid_bll4917 and Bacteroid_bll4918 and Bacteroid_bll4919

17. Bacteroid_NO3RxU
   2 Bacteroid_h [cytosol] + Bacteroid_no3 [cytosol] + Bacteroid_q8h2 [cytosol] => 2 Bacteroid_MNXM1 [extracellular space] + Bacteroid_h2o [cytosol] + Bacteroid_no2 [cytosol] + Bacteroid_q8 [cytosol]

18. Bacteroid_FRD7
   Bacteroid_q8 + Bacteroid_succ => Bacteroid_fum + Bacteroid_q8h2  (cytosol)
   Genes: Bacteroid_blr0512 and Bacteroid_blr0513 and Bacteroid_blr0514 and Bacteroid_blr0515

19. Bacteroid_G3PD5
   Bacteroid_glyc3p + Bacteroid_q8 => Bacteroid_dhap + Bacteroid_q8h2  (cytosol)

20. Bacteroid_LDH_D2
   Bacteroid_lac__D + Bacteroid_q8 => Bacteroid_pyr + Bacteroid_q8h2  (cytosol)

21. Bacteroid_NADPHQR2
   Bacteroid_h + Bacteroid_nadph + Bacteroid_q8 => Bacteroid_nadp + Bacteroid_q8h2  (cytosol)

22. Bacteroid_UPDH
   4 Bacteroid_h [cytosol] + Bacteroid_nadh [cytosol] + Bacteroid_q8 [cytosol] => 3 Bacteroid_MNXM1 [extracellular space] + Bacteroid_nad [cytosol] + Bacteroid_q8h2 [cytosol]
   Genes: Bacteroid_blr6339 and (Bacteroid_bll0717 or Bacteroid_bll1051 or Bacteroid_bll2792 or Bacteroid_blr2205 or Bacteroid_blr3727) and Bacteroid_blr4279 and Bacteroid_bll4904 and Bacteroid_bll4905 and Bacteroid_bll4906 and Bacteroid_bll4907 and Bacteroid_bll4908 and Bacteroid_bll4909 and Bacteroid_bll4910 and Bacteroid_bll4911 and Bacteroid_bll4912 and Bacteroid_bll4914 and Bacteroid_bll4916 and Bacteroid_bll4917 and Bacteroid_bll4918 and Bacteroid_bll4919

23. Bacteroid_UPH
   Bacteroid_h2 [cytosol] + 2 Bacteroid_h [cytosol] + Bacteroid_q8 [cytosol] => 2 Bacteroid_MNXM1 [extracellular space] + Bacteroid_q8h2 [cytosol]

Genes: Bacteroid_bll1185, Bacteroid_bll1186, Bacteroid_bsl1187, Bacteroid_bll1188, Bacteroid_bll0439, Bacteroid_bll0440, Bacteroid_bll0441, Bacteroid_bll0442, Bacteroid_bll0443, Bacteroid_blr2485, Bacteroid_blr2486, Bacteroid_bll0282, Bacteroid_blr3729, Bacteroid_bll0283, Bacteroid_blr3728, Bacteroid_bll3782, Bacteroid_bll3783, Bacteroid_blr1175, Bacteroid_bll3784, Bacteroid_bll4480, Bacteroid_blr1171, Bacteroid_bll3785, Bacteroid_bll4481, Bacteroid_blr1170, Bacteroid_blr2763, Bacteroid_blr2764, Bacteroid_blr2766, Bacteroid_bsr2765, Bacteroid_blr0512, Bacteroid_blr0513, Bacteroid_blr0514, Bacteroid_blr0515, Bacteroid_blr6339, Bacteroid_bll0717, Bacteroid_bll1051, Bacteroid_bll2792, Bacteroid_blr2205, Bacteroid_blr3727, Bacteroid_blr4279, Bacteroid_bll4904, Bacteroid_bll4905, Bacteroid_bll4906, Bacteroid_bll4907, Bacteroid_bll4908, Bacteroid_bll4909, Bacteroid_bll4910, Bacteroid_bll4911, Bacteroid_bll4912, Bacteroid_bll4914, Bacteroid_bll4916, Bacteroid_bll4917, Bacteroid_bll4918, Bacteroid_bll4919, Bacteroid_bll5026, Bacteroid_bll7647, Bacteroid_blr0548

Subsystem: bja00190